KBase model GCF_000023225.1: Histidine metabolism
Organism: Desulfomicrobium baculatum DSM 4028
10 reactions and 10 genes.
The model file names no subsystems; reactions are grouped by the subsystem or pathway that their identifiers have in BiGG, VMH, KEGG or MetaCyc, so a group may be only a fragment of its pathway.

reaction | equation | compartment | EC | gene rule | PMID
rxn02320_c0: 5-Amino-2-oxopentanoate:2-oxoglutarate aminotransferase | 2-Oxoglutarate + L-histidinol-phosphate <=> L-Glutamate + imidazole acetol-phosphate | cytosol | 2.6.1.9 | DBAC_RS02625 | -
rxn00789_c0: 1-(5-phospho-D-ribosyl)-ATP:diphosphate phospho-alpha-D-ribosyl-transferase | ATP + PRPP => PPi + H+ + Phosphoribosyl-ATP | cytosol | 2.4.2.17 | DBAC_RS15455 | -
rxn02834_c0: Phosphoribosyl-ATP pyrophosphohydrolase | H2O + Phosphoribosyl-ATP => PPi + 2 H+ + Phosphoribosyl-AMP | cytosol | 3.6.1.31 | DBAC_RS15460 | -
rxn02835_c0: 1-(5-phospho-D-ribosyl)-AMP 1,6-hydrolase | H2O + Phosphoribosyl-AMP <=> phosphoribosylformiminoaicar-phosphate | cytosol | 3.5.4.19 | DBAC_RS15460 | -
rxn03175_c0: N-(5'-Phospho-D-ribosylformimino)-5-amino-1- (5''-phospho-D-ribosyl)-4-imidazolecarboxamide ketol-isomerase | H+ + phosphoribosylformiminoaicar-phosphate <=> phosphoribulosylformimino-AICAR-phosphate | cytosol | 5.3.1.16 | DBAC_RS12470 | -
rxn03135_c0: Imidazole-glycerol-3-phosphate synthase | L-Glutamine + phosphoribulosylformimino-AICAR-phosphate => L-Glutamate + 2 H+ + D-erythro-imidazol-glycerol-phosphate + AICAR | cytosol | 2.4.2.-, 4.1.3.-, 4.3.2.10 | DBAC_RS17425 and DBAC_RS17430 | -
rxn02473_c0: D-erythro-1-(Imidazol-4-yl)glycerol 3-phosphate hydro-lyase | D-erythro-imidazol-glycerol-phosphate => H2O + imidazole acetol-phosphate | cytosol | 4.2.1.19 | DBAC_RS12480 | -
rxn02160_c0: L-Histidinol-phosphate phosphohydrolase | H2O + L-histidinol-phosphate => Phosphate + L-Histidinol | cytosol | 3.1.3.15 | DBAC_RS17130 and DBAC_RS12560 | -
rxn02159_c0: L-Histidinol:NAD+ oxidoreductase | NAD + L-Histidinol <=> NADH + H+ + L-Histidinal | cytosol | 1.1.1.23 | DBAC_RS01620 | -
rxn00863_c0: L-Histidinal:NAD+ oxidoreductase | H2O + NAD + L-Histidinal => NADH + 2 H+ + L-Histidine | cytosol | 1.1.1.23 | DBAC_RS01620 | -